iIS312 (mtefagh/sparseQFCA.jl), a genome-scale metabolic model of an organism or community that the file does not name: subsystems with one or two reactions
The model file names no subsystems; reactions are grouped by the subsystem or pathway that their identifiers have in BiGG, VMH, KEGG or MetaCyc, so a group may be only a fragment of its pathway.

Glycine, serine and threonine metabolism
- CoA [mitochondrion] + H+ [cytosol] + NAD+ [mitochondrion] + L-Threonine [cytosol] <=> Acetyl-CoA [mitochondrion] + Glycine [cytosol] + 2 H+ [mitochondrion] + NADH [mitochondrion]. Glycine C-acetyltransferase (EC 2.3.1.29, 2.3.1.37), encoded by TCDM_09537 and TCDM_01461.

Pentose phosphate pathway
- ATP C10H12N5O13P3 + Alpha-D-Ribose 5-phosphate <=> AMP C10H12N5O7P + H+ + 5-Phospho-alpha-D-ribose 1-diphosphate in the cytosol. Phosphoribosylpyrophosphate synthetase (EC 2.7.6.1), encoded by TCDM_07491.

Transport, Glycosomal
- L-Malate [peroxisome] <=> L-Malate [cytosol]. Transport reaction for malate, no gene assigned.
- 3-Phospho-D-glyceroyl phosphate [peroxisome] + 8.38326 A DASH D DASH glucose c [cytosol] + 2-Oxoglutarate [mitochondrion] + 0.631991 AMP C10H12N5O7P [cytosol] + 9.01525 ATP C10H12N5O13P3 [cytosol] + CO2 [mitochondrion] + 8.88178e-16 Dihydroxyacetone phosphate [peroxisome] + Dihydrolipoamide C8H17NOS2 [mitochondrion] + 1.63199 H2O [cytosol] + 5.55112e-15 H+ [extracellular space] + 8.88178e-16 H+ [peroxisome] + 2 NAD+ [mitochondrion] + 8.88178e-16 NADH [peroxisome] + NADPH [mitochondrion] + Ammonium [mitochondrion] + 0.631991 Diphosphate [cytosol] + 9.32587e-15 L-Proline [cytosol] + 0.194759 L-Proline [extracellular space] + 5.55112e-15 L-Threonine [extracellular space] => 1-Pyrroline-5-carboxylate [mitochondrion] + 3pg [cytosol] + 9.64724 ADP C10H12N5O10P2 [cytosol] + CO2 [cytosol] + 8.38326 Alpha-D-glucose 6 phosphate [cytosol] + L-Glutamate [mitochondrion] + 8.88178e-16 Glycerol 3-phosphate [peroxisome] + H2O [mitochondrion] + 9.01525 H+ [cytosol] + 3 H+ [mitochondrion] + Lipoamide C8H15NOS2 [mitochondrion] + 8.88178e-16 NAD+ [peroxisome] + 2 NADH [mitochondrion] + NADP+ [mitochondrion] + O2 [mitochondrion] + 1.26398 Phosphate [cytosol] + Phosphate [peroxisome] + 5.55112e-15 L-Threonine [cytosol]. Cytoplasm2glycosome,13dpg, encoded by TCDM_14420 and TCDM_10742 and TCDM_10134 and TCDM_04644 and TCDM_04469 and TCDM_13977 and TCDM_02525 and TCDM_07435.

Cysteine Metabolism
- Acetyl-CoA + L-Serine => Acetate + CoA + L-Cysteine in the cytosol. Cysteine synthase (EC 2.5.1.47, 2.5.1.65), encoded by TCDM_02303 and TCDM_02781.

Purine metabolism
- ATP C10H12N5O13P3 + Alpha-D-Ribose 5-phosphate => AMP C10H12N5O7P + H+ + 5-Phospho-alpha-D-ribose 1-diphosphate in the cytosol. Phosphoribosylpyrophosphate synthetase (EC 2.7.6.1), encoded by TCDM_07491.

Transport, Nuclear
- <=>. DTDP nuclear transport, encoded by TCDM_02792 and TCDM_02792 and TCDM_02792 and TCDM_02792.

Other
- H+ + Ammonia <=> Ammonium in the cytosol. Ammomnium proton dissociation, no gene assigned.

Proline Metabolism
- 1-Pyrroline-5-carboxylate + 2 H2O + NADP+ <=> L-Glutamate + H+ + NADPH in the mitochondrion. L glutamate 5 semialdehyde dehydratase  reversible  mitochondrial, encoded by TCDM_09940.

Glycerophospholipid metabolism
- 12.42 Alpha linolenic acid 183 C18H29O2 + 85.923 ATP C10H12N5O13P3 + 84.923 CoA + 12.42 Gamma linolenic acid 183 C18H29O2 + H2O + 11.0211 Hexadecanoate (n-C16:0) + 9.9 Octadecanoate (n-C18:0) + 2.7003 Octadecenoate (n-C18:1) + 3.15828 Octadecadienoate n C182 C18H31O2 + 33.3033 Tetradecanoate (n-C14:0) => 12.42 Alpha Linoyl CoA n C1839 12 15CoA C39H60N7O17P3S + 85.923 AMP C10H12N5O7P + 12.42 Gamma Linoyl CoA n C1836 9 12CoA C39H60N7O17P3S + H+ + 3.15828 Linoleoyl CoA n C1829 12CoA C39H62N7O17P3S + 2.7003 Oleoyl CoA n C1819CoA C39H64N7O17P3S + 11.0211 Palmitoyl-CoA (n-C16:0CoA) + 85.923 Diphosphate + 9.9 Stearyl CoA n C180CoA C39H66N7O17P3S + 33.3033 Tetradecanoyl-CoA (n-C14:0CoA) in the cytosol. Phospholipid:1,2-diacyl-sn-glycerol O-acyltransferase, encoded by TCDM_05768 and TCDM_11993 and TCDM_11993 and TCDM_11993 and TCDM_11993 and TCDM_11993 and TCDM_11993 and TCDM_11993 and TCDM_10538.

Anaplerotic Reactions
- L-Malate + NAD+ => CO2 + NADH + Pyruvate in the cytosol. Malic enzyme (NAD) (EC 1.1.1.38, 1.1.1.39), encoded by TCDM_00813.